Vitamin B12 metabolism in Staphylococcus aureus subsp aureus PB32
Subsystem of AGORA2 Staphylococcus aureus subsp aureus PB32, a genome-scale metabolic model of Staphylococcus aureus subsp aureus PB32, version 2.01. It holds 11 reactions and 3 genes.

1. Cobinamide adenyltransferase (CBIAT), EC 2.5.1.17
   ATP + Cobinamide + H+ <=> Adenosyl cobinamide + triphosphate(5-)  (cytosol)
   MetaNetX MNXR81868

2. Adenosyl cobinamide kinase (ADOCBIK), EC 2.7.1.156
   Adenosyl cobinamide + ATP => Adenosyl cobinamide phosphate + ADP + H+  (cytosol)
   MetaNetX MNXR81559

3. Adenosyl cobinamide phosphate guanyltransferase (ACBIPGT), EC 2.7.1.156
   Adenosyl cobinamide phosphate + GTP + H+ => Adenosine-GDP-cobinamide + Diphosphate  (cytosol)
   MetaNetX MNXR356

4. Adenosylcobalamin 5-phosphate synthase (ADOCBLS), EC 3.1.3.73
   Adenosine-GDP-cobinamide + N1-(alpha-D-ribosyl)-5,6-dimethylbenzimidazole => Adenosylcobalamin + GMP + H+  (cytosol)
   MetaNetX MNXR81563

5. cob(I)alamin adenosyltransferase (CBLAT), EC 2.5.1.17
   ATP + Cob(I)alamin + H+ <=> Adenosylcobalamin + triphosphate(5-)  (cytosol)
   MetaNetX MNXR81874

6. Oxygen Independent coproporphyrinogen-III oxidase (CPPPGO2), EC 1.3.99.22
   2 S-Adenosyl-L-methionine + Coproporphyrinogen III => 2 CO2 + 2 5-Deoxyadenosine + 2 L-methionine + Protoporphyrinogen IX  (cytosol)
   MetaNetX MNXR1273

7. alpha-ribazole 5-phosphate phosphatase (RZ5PP), EC 3.1.3.-
   N1-(5-Phospho-alpha-D-ribosyl)-5,6-dimethylbenzimidazole + H2O => phosphate + N1-(alpha-D-ribosyl)-5,6-dimethylbenzimidazole  (cytosol)
   MetaNetX MNXR4671

8. S adenosyl L methionine uroporphyrinogen III C methyltransferase (UPP3MT3)
   S-Adenosyl-L-methionine + Uroporphyrinogen III <=> S-Adenosyl-L-homocysteine + H+ + Precorrin 1  (cytosol)
   Genes: D933_RS0111895
   MetaNetX MNXR5475

9. S adenosyl L methionine precorrin 1 C methyltransferase (P1CM)
   S-Adenosyl-L-methionine + Precorrin 1 <=> S-Adenosyl-L-homocysteine + dihydrosirohydrochlorin  (cytosol)
   Genes: D933_RS0111895
   MetaNetX MNXR6043

10. sirohydrochlorin dehydrogenase (NAD) (SHCHD2), EC 1.3.1.76, 2.1.1.107
   dihydrosirohydrochlorin + NAD+ => H+ + NADH + sirohydrochlorin  (cytosol)
   Genes: 1265302.3.1888_1.peg or 1265302.3.2155_2.peg
   MetaNetX MNXR69898

11. sirohydrochlorin ferrochelatase (SHCHF), EC 2.1.1.107, 1.3.1.76, 4.99.1.4
   Fe2+ + sirohydrochlorin => 3 H+ + Siroheme  (cytosol)
   MetaNetX MNXR69900